One subsystem of SRR9274701.asm1 (Gibbons-Lab/2021_microbiome_course_data), a genome-scale metabolic model of an organism or community that the file does not name: 6 reactions and 3 genes.
The model file names no subsystems; reactions are grouped by the subsystem or pathway that their identifiers have in BiGG, VMH, KEGG or MetaCyc, so a group may be only a fragment of its pathway.

- Alpha-L-Arabinan (3 subunits) + 2 H2O → 3 L-Arabinose in the extracellular space. Alpha-N-arabinofuranosidase, encoded by k141_62_44.
- D-Arabitol [extracellular space] + H+ [extracellular space] → D-Arabitol [cytosol] + H+ [cytosol]. D-arabinitol transport in via proton symporter, encoded by k141_41_159.
- D-Arabitol + Nicotinamide adenine dinucleotide ⇌ H+ + Nicotinamide adenine dinucleotide - reduced + D-Xylulose in the cytosol. D-arabitol dehydrogenase (EC 1.1.1.11), no gene assigned.
- L-Arabinose + H+ + Nicotinamide adenine dinucleotide phosphate - reduced → L Arabinitol + Nicotinamide adenine dinucleotide phosphate in the cytosol. Arabinose reductase (EC 1.1.1.2, 1.1.1.21), encoded by k141_3_183.
- H+ [extracellular space] + Ribitol [extracellular space] → H+ [cytosol] + Ribitol [cytosol]. Ribitol transport in via proton symporter, encoded by k141_41_159.
- Nicotinamide adenine dinucleotide + Ribitol ⇌ H+ + Nicotinamide adenine dinucleotide - reduced + D-Ribulose in the cytosol. Ribitol dehydrogenase (EC 1.1.1.56), no gene assigned.

Genes: k141_62_44, k141_41_159, k141_3_183

Subsystem: Pentose and glucuronate interconversions